One subsystem of AGORA2 Escherichia coli O26 H11 str CVM9942, a genome-scale metabolic model of Escherichia coli O26 H11 str CVM9942, version 2.01: 3 reactions and 1 gene.

1. Myo-Inositol 1-Phosphatase, EC 3.1.3.25
   Water + 1D-myo-inositol 1-phosphate(2-) → myo-inositol + hydrogenphosphate  (cytosol)
   Genes: BC14_RS04290

2. Myo-Inositol 3-Phosphatase, EC 3.1.3.25
   Water + 1D-myo-inositol 3-phosphate(2-) → myo-inositol + hydrogenphosphate  (cytosol)
   Genes: BC14_RS04290

3. Myo-Inositol 4-Phosphatase, EC 3.1.3.25
   Water + 1D-myo-inositol 4-phosphate(2-) → myo-inositol + hydrogenphosphate  (cytosol)
   Genes: BC14_RS04290

Subsystem: Inositol phosphate metabolism